Nucleotide Metabolism in an organism or community that the file does not name
Subsystem of GCF_964241105.1 (pascalaldo/bigg_models_data), a genome-scale metabolic model of an organism or community that the file does not name. It holds 42 reactions and 14 genes.
The model file names no subsystems; reactions are grouped by the subsystem or pathway that their identifiers have in BiGG, VMH, KEGG or MetaCyc, so a group may be only a fragment of its pathway.

reaction | equation | compartment | EC | gene rule | PMID
Adenylate kinase (Inorganic triphosphate) | AMP + Inorganic triphosphate ⇌ ADP + Diphosphate | cytosol | 2.7.4.3 | CLOINNGCF_964241105_11985 | -
Adenylate kinase (Inorganic triphosphate) | AMP + Inorganic triphosphate ⇌ ADP + Diphosphate | cytosol | - | CLOINNGCF_964241105_11985 | -
NCAIR synthetase and NCAIR mutase | 5-amino-1-(5-phospho-D-ribosyl)imidazole + ATP + Bicarbonate → 5-amino-1-(5-phospho-D-ribosyl)imidazole-4-carboxylate + ADP + H+ + Phosphate | cytosol | - | CLOINNGCF_964241105_09580 | -
DTTP cytidine 5'-phosphotransferase | Cytidine + DTTP ⇌ CMP + DTDP + H+ | cytosol | - | CLOINNGCF_964241105_02385 | -
NAD kinase dTTP | DTTP + NAD+ ⇌ DTDP + NADP+ + H+ | cytosol | - | CLOINNGCF_964241105_09355 | -
CMP deaminase | CMP + H2O + H+ → Ammonium + UMP | cytosol | 3.5.4.12 | CLOINNGCF_964241105_10705 | -
CTP synthase  NH3 | ATP + Ammonium + UTP → ADP + CTP + 2 H+ + Phosphate | cytosol | 6.3.4.2 | CLOINNGCF_964241105_01575 | -
Cytidine kinase (ATP) | ATP + Cytidine → ADP + CMP + H+ | cytosol | - | CLOINNGCF_964241105_02385 | -
Cytidine kinase (GTP) | Cytidine + GTP → CMP + GDP + H+ | cytosol | - | CLOINNGCF_964241105_02385 | -
Cytidylate kinase (dCMP,dGTP) | Cytidine + DGTP ⇌ CMP + DGDP + H+ | cytosol | - | CLOINNGCF_964241105_02385 | -
DATP cytidine 5'-phosphotransferase | Cytidine + DATP → CMP + DADP + H+ | cytosol | - | CLOINNGCF_964241105_02385 | -
DATP uridine 5'-phosphotransferase | DATP + Uridine → DADP + UMP + H+ | cytosol | - | CLOINNGCF_964241105_02385 | -
DCTP cytidine 5'-phosphotransferase | Cytidine + DCTP → CMP + DCDP + H+ | cytosol | - | CLOINNGCF_964241105_02385 | -
DGTP uridine 5'-phosphotransferase | DGTP + Uridine → DGDP + UMP + H+ | cytosol | - | CLOINNGCF_964241105_02385 | -
Dihydoorotic acid dehydrogenase NAD | (S)-Dihydroorotate + NAD+ → H+ + NADH + Orotate | cytosol | - | CLOINNGCF_964241105_13335 and CLOINNGCF_964241105_13340 | -
Deoxyribokinase | ATP + Deoxyribose → 2-Deoxy-D-ribose 5-phosphate + ADP + H+ | cytosol | - | CLOINNGCF_964241105_02530 | -
DTTP uridine 5'-phosphotransferase | DTTP + Uridine → DTDP + UMP + H+ | cytosol | - | CLOINNGCF_964241105_02385 | -
DUTP cytidine 5'-phosphotransferase | Cytidine + DUTP → CMP + DUDP + H+ | cytosol | - | CLOINNGCF_964241105_02385 | -
Deoxyuridine phosphorylase | Deoxyuridine + Phosphate ⇌ 2-Deoxy-D-ribose 1-phosphate + Uracil | cytosol | - | CLOINNGCF_964241105_01230 or CLOINNGCF_964241105_17295 | -
Purine-nucleoside phosphorylase (Deoxyadenosine) | Deoxyadenosine + Phosphate ⇌ 2-Deoxy-D-ribose 1-phosphate + Adenine | cytosol | - | CLOINNGCF_964241105_17295 | -
Purine-nucleoside phosphorylase (Deoxyguanosine) | Deoxyguanosine + Phosphate ⇌ 2-Deoxy-D-ribose 1-phosphate + Guanine | cytosol | - | CLOINNGCF_964241105_17295 | -
Purine-nucleoside phosphorylase (Deoxyinosine) | Deoxyinosine + Phosphate ⇌ 2-Deoxy-D-ribose 1-phosphate + Hypoxanthine | cytosol | - | CLOINNGCF_964241105_17295 | -
Purine-nucleoside phosphorylase (Inosine) | Inosine + Phosphate ⇌ Hypoxanthine + Alpha-D-Ribose 1-phosphate | cytosol | - | CLOINNGCF_964241105_17295 | -
Purine-nucleoside phosphorylase (Adenosine) | Adenosine + Phosphate ⇌ Adenine + Alpha-D-Ribose 1-phosphate | cytosol | - | CLOINNGCF_964241105_17295 | -
Purine-nucleoside phosphorylase (Xanthosine) | Phosphate + Xanthosine ⇌ Alpha-D-Ribose 1-phosphate + Xanthine | cytosol | - | CLOINNGCF_964241105_17295 | -
Pyrimidine-nucleoside phosphorylase (cytosine) | Cytidine + Phosphate ⇌ Cytosine + Alpha-D-Ribose 1-phosphate | cytosol | - | CLOINNGCF_964241105_01230 | -
DUTP uridine 5'-phosphotransferase | DUTP + Uridine → DUDP + UMP + H+ | cytosol | - | CLOINNGCF_964241105_02385 | -
5-Methylcytosine aminohydrolase | 5-Methylcytosine + H2O + H+ → Ammonium + Thymine | cytosol | 3.5.4.1 | CLOINNGCF_964241105_09325 | -
Nucleoside triphosphate pyrophosphorylase (xtp) | H2O + XTP → Diphosphate + Xanthosine 5'-phosphate + H+ | cytosol | - | CLOINNGCF_964241105_15240 | -
Nucleoside triphosphate pyrophosphorylase (dgtp) | DGTP + H2O → DGMP + Diphosphate + H+ | cytosol | - | CLOINNGCF_964241105_15240 | -
Nucleoside triphosphate pyrophosphorylase (gtp) | GTP + H2O → GMP + Diphosphate + H+ | cytosol | - | CLOINNGCF_964241105_15240 | -
Nucleoside triphosphate pyrophosphorylase (utp) | H2O + UTP → Diphosphate + UMP + H+ | cytosol | - | CLOINNGCF_964241105_15240 | -
Nucleoside triphosphate pyrophosphorylase (itp) | H2O + ITP → IMP + Diphosphate + H+ | cytosol | - | CLOINNGCF_964241105_15240 | -
Purine-nucleoside phosphorylase (Guanosine) | Guanosine + Phosphate → Guanine + Alpha-D-Ribose 1-phosphate | cytosol | - | CLOINNGCF_964241105_17295 | -
Pyrimidine-nucleoside phosphorylase (uracil) | Phosphate + Uridine → Alpha-D-Ribose 1-phosphate + Uracil | cytosol | - | CLOINNGCF_964241105_01230 | -
UTP cytidine 5'-phosphotransferase | Cytidine + UTP → CMP + UDP + H+ | cytosol | - | CLOINNGCF_964241105_02385 | -
DCTP uridine 5'-phosphotransferase | DCTP + Uridine → DCDP + UMP + H+ | cytosol | - | CLOINNGCF_964241105_02385 | -
UTP uridine 5'-phosphotransferase | Uridine + UTP → UDP + UMP + H+ | cytosol | - | CLOINNGCF_964241105_02385 | -
Uridine kinase (ATP:Uridine) | ATP + Uridine → ADP + UMP + H+ | cytosol | - | CLOINNGCF_964241105_02385 | -
Uridine kinase (GTP:Uridine) | GTP + Uridine → GDP + UMP + H+ | cytosol | - | CLOINNGCF_964241105_02385 | -
Uridine kinase (ITP:Uridine) | ITP + Uridine → IDP + UMP + H+ | cytosol | - | CLOINNGCF_964241105_02385 | -
ITP cytidine 5'-phosphotransferase | Cytidine + ITP → CMP + IDP + H+ | cytosol | - | CLOINNGCF_964241105_01665 | -

Genes: CLOINNGCF_964241105_11985, CLOINNGCF_964241105_09580, CLOINNGCF_964241105_02385, CLOINNGCF_964241105_10705, CLOINNGCF_964241105_01575, CLOINNGCF_964241105_13335, CLOINNGCF_964241105_13340, CLOINNGCF_964241105_02530, CLOINNGCF_964241105_01230, CLOINNGCF_964241105_17295, CLOINNGCF_964241105_09325, CLOINNGCF_964241105_09355, CLOINNGCF_964241105_15240, CLOINNGCF_964241105_01665